Transport, mitochondria in an organism or community that the file does not name
Subsystem of Transport, mitochondrial (yun-vis/bionetdata), a genome-scale metabolic model of an organism or community that the file does not name. It holds 3 reactions.
The model file names no subsystems; reactions are grouped by the subsystem or pathway that their identifiers have in BiGG, VMH, KEGG or MetaCyc, so a group may be only a fragment of its pathway.

reaction | equation | compartment | EC | gene rule | PMID
transport of dGTP into mitochondria | dgtp[c] => dgtp[m] | several | - | - | -
Transport of fad into mitochondria | fad[c] <=> fad[m] | several | - | - | -
transport of NAD into mitochondria | nad[c] <=> nad[m] | several | - | - | -